2-aminoethylphosphonate degradation I in an organism or community that the file does not name
Subsystem of BH (cumbof/muODE), a genome-scale metabolic model of an organism or community that the file does not name. It holds 4 reactions and 3 genes.

1. butanal:NAD+ oxidoreductase (CoA-acylating), EC 1.2.1.57
   NAD + CoA + Butanal <-> H+ + NADH + Butyryl-CoA  (cytosol)
   Genes: CP136423_1_326

2. (2-Aminoethyl)phosphonate:pyruvate aminotransferase, EC 2.6.1.37
   Pyruvate + Ciliatine <-> L-Alanine + Phosphonoacetaldehyde  (cytosol)
   Genes: CP136423_1_2694

3. 2-Phosphonoacetaldehyde phosphonohydrolase, EC 3.11.1.1
   H2O + Phosphonoacetaldehyde -> Phosphate + H+ + Acetaldehyde  (cytosol)
   Genes: CP136423_1_2693

4. acetaldehyde:NAD+ oxidoreductase (CoA-acetylating), EC 1.2.1.10
   NAD + CoA + Acetaldehyde <-> H+ + NADH + Acetyl-CoA  (cytosol)
   Genes: CP136423_1_326

Genes: CP136423_1_326, CP136423_1_2693, CP136423_1_2694